Tryptophan metabolism in Lactiplantibacillus plantarum
Subsystem of Lactobacillus plantarum strain CRL 1506 (Tjmoutinho/Lactobacillus), a genome-scale metabolic model of Lactiplantibacillus plantarum. It holds 3 reactions and 2 genes.
The model file names no subsystems; reactions are grouped by the subsystem or pathway that their identifiers have in BiGG, VMH, KEGG or MetaCyc, so a group may be only a fragment of its pathway.

1. rxn03366, EC 1.2.1.-
   H2O + NADP + 5-(2'-Formylethyl)-4,6-dihydroxypicolinate <=> NADPH + 2 H+ + 5-(2'-Carboxyethyl)-4,6-dihydroxypicolinate  (cytosol)
   Genes: 1590_._167_._peg_._2643

2. rxn03365, EC 1.2.1.-
   H2O + NAD + 5-(2'-Formylethyl)-4,6-dihydroxypicolinate <=> NADH + 2 H+ + 5-(2'-Carboxyethyl)-4,6-dihydroxypicolinate  (cytosol)
   Genes: 1590_._167_._peg_._2643

3. Indole-3-acetamide amidohydrolase, EC 3.5.1.4
   H2O + Indole-3-acetamide => NH3 + Indoleacetate  (cytosol)
   Genes: 1590_._167_._peg_._20

Genes: 1590_._167_._peg_._2643, 1590_._167_._peg_._20